One subsystem of AGORA2 Stenotrophomonas maltophilia K279a, a genome-scale metabolic model of Stenotrophomonas maltophilia K279a, version 2.01: 17 reactions and 11 genes.

reaction | equation | compartment | EC | gene rule | PMID
8-amino-7-oxononanoate synthase | L-alanine + H+ + Pimeloyl-CoA ⇌ 8-Amino-7-oxononanoate + CO2 + CoA | cytosol | 2.3.1.47 | - | -
adenosylmethionine-8-amino-7-oxononanoate transaminase | 8-Amino-7-oxononanoate + S-Adenosyl-L-methionine ⇌ S-Adenosyl-4-methylthio-2-oxobutanoate + 7,8-Diaminononanoate | cytosol | 2.6.1.62 | 522373.3.1506.peg or 522373.3.3445.peg | -
dethiobiotin synthase | ATP + CO2 + 7,8-Diaminononanoate → ADP + Dethiobiotin + 3 H+ + phosphate | cytosol | 6.3.3.3 | 522373.3.558.peg | -
Biotin synthase | S-Adenosyl-L-methionine + Dethiobiotin + Sulfur → Biotin + 5-Deoxyadenosine + H+ + L-methionine | cytosol | 2.8.1.6 | 522373.3.4203.peg | -
Biotin-amide amidohydrolase | Biotin amide + H2O ⇌ Biotin + Ammonium | cytosol | - | SMLT_RS15710 or WP_012480829.1 | -
biotin-carboxyl-carrier-protein:carbon-dioxide ligase (ADP-forming) | Holocarboxylase (biotin covalent bound to Lys residue of apoC) + ATP + Bicarbonate → ADP + Carboxybiotin-carboxyl-carrier protein + H+ + phosphate | cytosol | - | (SMLT_RS20190 and SMLT_RS20185 and SMLT_RS01315 and unknown gene) or K7574_RS07240 | -
Biotinidase (Biotin) | Biocytin + H2O → Biotin + L-lysine | cytosol | 3.5.1.12 | WP_012480829.1 or SMLT_RS15710 | -
Malonyl-CoA methyltransferase BioC | S-Adenosyl-L-methionine + Malonyl-CoA → S-Adenosyl-L-homocysteine + Malonyl-CoA methyl ester | cytosol | 2.1.1.197 | - | -
Malonyl-CoA condensation catalyzed by FabH | H+ + Malonyl-[acyl-carrier protein] + Malonyl-CoA methyl ester → 3-ketoglutaryl-ACP methyl ester + CO2 + CoA | cytosol | - | - | -
3-ketoacyl-ACP-reductase (FabG) | 3-ketoglutaryl-ACP methyl ester + H+ + NADPH → 3-hydroxyglutaryl-ACP methyl ester + NADP+ | cytosol | - | - | -
3-hydroxyacyl-ACP-dehydratase (FabZ) | 3-hydroxyglutaryl-ACP methyl ester → Enoylglutaryl-ACP methyl ester + H2O | cytosol | - | - | -
Enoyl-ACP-reductase (FabI) | Enoylglutaryl-ACP methyl ester + H+ + NADPH → Glutaryl-ACP methyl ester + NADP+ | cytosol | - | - | -
Glutaryl-ACP condensation catalyzed by FabB or FabF | Glutaryl-ACP methyl ester + H+ + Malonyl-[acyl-carrier protein] → 3-ketopimeloyl-ACP methyl ester + acyl carrier protein + CO2 | cytosol | - | - | -
3-ketoacyl-ACP-reductase (FabG) | 3-ketopimeloyl-ACP methyl ester + H+ + NADPH → 3-hydroxypimeloyl-ACP methyl ester + NADP+ | cytosol | - | - | -
3-hydroxyacyl-ACP-dehydratase (FabZ) | 3-hydroxypimeloyl-ACP methyl ester → Enoylpimeloyl-ACP methyl ester + H2O | cytosol | - | - | -
Enoyl-ACP-reductase (FabI) | Enoylpimeloyl-ACP methyl ester + H+ + NADPH → NADP+ + Pimeloyl-ACP methyl ester | cytosol | - | - | -
Cleavage of ester from pimeloyl-ACP methyl ester (BioH) | H2O + Pimeloyl-ACP methyl ester → H+ + methanol + Pimeloyl-ACP | cytosol | 3.1.1.85 | 522373.3.4205_4.peg | -

Subsystem: Biotin metabolism